AGORA2 Salmonella enterica subsp enterica serovar Enteritidis str SE8a: Glyoxylate and dicarboxylate metabolism
Organism: Salmonella enterica subsp enterica serovar Enteritidis str SE8a
14 reactions and 37 genes.

reaction | equation | compartment | EC | gene rule | PMID
2-Hydroxy-3-oxoadipate glyoxylate-lyase (carboxylating) | 2-Hydroxy-3-oxoadipate + CO2 <=> 2-Oxoglutarate + glyoxylate + H+ | cytosol | - | SEE8A_RS26710 | -
glyoxalate carboligase | 2 glyoxylate + H+ => 2-Hydroxy-3-oxopropanoate + CO2 | cytosol | 4.1.1.47 | WP_001096865.1 or SEE8A_RS39825 | -
hydroxypyruvate isomerase | 3-hydroxypyruvate <=> 2-Hydroxy-3-oxopropanoate | cytosol | 5.3.1.22 | SEE8A_RS27140 or SEE8A_RS39830 or WP_000943591.1 | -
tartronate semialdehyde reductase irreversible | 2-Hydroxy-3-oxopropanoate + H+ + NADH => D-glycerate + NAD+ | cytosol | - | (SEE8A_RS40155 or WP_000765815.1 or WP_000178106.1 or SEE8A_RS39835) or (WP_000765815.1 or WP_000178106.1 or SEE8A_RS40155 or SEE8A_RS39835) | -
Glycerate Kinase | ATP + D-glycerate => D-Glycerate 2-phosphate + ADP + H+ | cytosol | 2.7.1.165, 2.7.1.31 | SEE8A_RS32250 or SEE8A_RS42760 | -
tartronate semialdehyde reductase, NADP | 2-Hydroxy-3-oxopropanoate + H+ + NADPH <=> D-glycerate + NADP+ | cytosol | 1.1.1.60 | (WP_000765815.1 or WP_000178106.1 or SEE8A_RS40155 or SEE8A_RS39835) or (SEE8A_RS40155 or WP_000178106.1 or WP_000765815.1 or SEE8A_RS39835) | -
Glyoxylate Oxidase | glyoxylate + H2O + NAD+ => 2 H+ + NADH + oxalate(2-) | cytosol | - | WP_001097684.1 or WP_000153505.1 or WP_001286397.1 or SEE8A_RS37175 or WP_000183988.1 | -
Glyoxylate synthase, reversible | CoA + H+ + L-malate <=> Acetyl-CoA + glyoxylate + H2O | cytosol | 2.3.3.9 | 696870.3.916_44.peg | -
formamidase | Formamide + H2O => Formate + Ammonium | cytosol | 3.5.1.49 | - | -
Formate Dehydrogenase | Formate + NAD+ => CO2 + NADH | cytosol | 1.2.1.2 | SEE8A_RS36865 or (SEE8A_RS0124145 or SEE8A_RS0124150) or SEE8A_RS36860 or (SEE8A_RS34160 or SEE8A_RS34155) or SEE8A_RS34145 or SEE8A_RS34150 or SEE8A_RS34165 | -
lacaldehyde reductase (S-propane-1,2-diol forming) | H+ + (S)-lactaldehyde + NADH <=> (S)-propane-1,2-diol + NAD+ | cytosol | 1.1.1.77 | (WP_000009264.1 or SEE8A_RS37745 or WP_000013564.1) or (WP_000009264.1 or SEE8A_RS37745 or WP_000013564.1) | -
Phosphoglycolate Phosphatase | 2-phosphonatoglycolate(3-) + H2O => glycolate + phosphate | cytosol | 3.1.3.18 | SEE8A_RS28620 or WP_000359649.1 | -
L(+)-tartrate dehydratase | L-tartrate => H2O + Oxaloacetate | cytosol | 4.2.1.32 | SEE8A_RS36595 or (SEE8A_RS36590 or SEE8A_RS26315 or SEE8A_RS47515) | -
(R,R)-Tartrate epimerase | L-tartrate <=> meso-Tartrate | cytosol | - | WP_000770933.1 | -

Genes: SEE8A_RS26710, SEE8A_RS36865, SEE8A_RS0124145, SEE8A_RS0124150, SEE8A_RS36860, SEE8A_RS34160, SEE8A_RS34155, SEE8A_RS34145, SEE8A_RS34150, SEE8A_RS34165, WP_001096865.1, SEE8A_RS39825, WP_001097684.1, WP_000153505.1, WP_001286397.1, SEE8A_RS37175, WP_000183988.1, 696870.3.916_44.peg, SEE8A_RS32250, SEE8A_RS42760, SEE8A_RS27140, SEE8A_RS39830, WP_000943591.1, WP_000009264.1, SEE8A_RS37745, WP_000013564.1, SEE8A_RS28620, WP_000359649.1, SEE8A_RS36595, SEE8A_RS36590, SEE8A_RS26315, SEE8A_RS47515, WP_000770933.1, SEE8A_RS40155, WP_000765815.1, WP_000178106.1, SEE8A_RS39835